One subsystem of unknown_taxon_SEED_model (freiburgermsu/CommScores), a genome-scale metabolic model of an organism or community that the file does not name: 15 reactions and 22 genes.
The model file names no subsystems; reactions are grouped by the subsystem or pathway that their identifiers have in BiGG, VMH, KEGG or MetaCyc, so a group may be only a fragment of its pathway.

reaction | equation | compartment | EC | gene rule | PMID
2 3 Dihydroxy 3 methylpentanoate NADP plus oxidoreductase isomerizing | NADP + 2,3-Dihydroxy-3-methylvalerate ⇌ NADPH + H+ + (R)-3-Hydroxy-3-methyl-2-oxopentanoate | cytosol | 1.1.1.86 | PR2_S17_assembly.RAST.CDS.2760 or (PR2_S17_assembly.RAST.CDS.2760 or PR2_S17_assembly.RAST.CDS.2760_mRNA) | -
(S)-2-Aceto-2-hydroxybutanoate:NADP+ oxidoreductase (isomerizing) | 2-Aceto-2-hydroxybutanoate ⇌ (R)-3-Hydroxy-3-methyl-2-oxopentanoate | cytosol | 1.1.1.86, 5.4.99.3 | PR2_S17_assembly.RAST.CDS.2760 or (PR2_S17_assembly.RAST.CDS.2760 or PR2_S17_assembly.RAST.CDS.2760_mRNA) | -
L-Valine:pyruvate aminotransferase | Pyruvate + L-Valine ⇌ L-Alanine + 3-Methyl-2-oxobutanoate | cytosol | 2.6.1.66 | PR2_S17_assembly.RAST.CDS.2743 or PR2_S17_assembly.RAST.CDS.2743_mRNA | -
acetyl CoA 3 methyl 2 oxobutanoate C acetyltransferase thioester hydrolysing carboxymethyl forming | H2O + Acetyl-CoA + 3-Methyl-2-oxobutanoate → CoA + H+ + 2-Isopropylmalate | cytosol | 2.3.3.13, 4.1.3.12 | PR2_S17_assembly.RAST.CDS.3184 or PR2_S17_assembly.RAST.CDS.3184_mRNA | -
2-Isopropylmalate hydro-lyase | 2-Isopropylmalate ⇌ H2O + 2-Isopropylmaleate | cytosol | 4.2.1.33 | (PR2_S17_assembly.RAST.CDS.2020 or PR2_S17_assembly.RAST.CDS.2020_mRNA) or (PR2_S17_assembly.RAST.CDS.2021 or PR2_S17_assembly.RAST.CDS.2021_mRNA or PR2_S17_assembly.RAST.CDS.3137 or PR2_S17_assembly.RAST.CDS.3137_mRNA) | -
3-Isopropylmalate hydro-lyase | 3-Isopropylmalate ⇌ H2O + 2-Isopropylmaleate | cytosol | 4.2.1.33 | (PR2_S17_assembly.RAST.CDS.2021 or PR2_S17_assembly.RAST.CDS.2021_mRNA or PR2_S17_assembly.RAST.CDS.3137 or PR2_S17_assembly.RAST.CDS.3137_mRNA) and (PR2_S17_assembly.RAST.CDS.2020 or PR2_S17_assembly.RAST.CDS.2020_mRNA) | -
3-Isopropylmalate:NAD+ oxidoreductase | NAD + 3-Isopropylmalate ⇌ NADH + H+ + 2-isopropyl-3-oxosuccinate | cytosol | 1.1.1.85 | PR2_S17_assembly.RAST.CDS.2018 or PR2_S17_assembly.RAST.CDS.2018_mRNA | -
2-Oxo-4-methyl-3-carboxypentanoate decarboxylation | H+ + 2-isopropyl-3-oxosuccinate → CO2 + 4MOP | cytosol | - | unknown gene | -
L-Isoleucine:NAD+ oxidoreductase(deaminating) | H2O + NAD + L-Isoleucine ⇌ NADH + NH3 + H+ + 3MOP | cytosol | 1.4.1.9 | PR2_S17_assembly.RAST.CDS.3112 or PR2_S17_assembly.RAST.CDS.3112_mRNA | -
2 3 Dihydroxy 3 methylpentanoate hydro lyase | 2,3-Dihydroxy-3-methylvalerate → H2O + 3MOP | cytosol | 4.2.1.9 | PR2_S17_assembly.RAST.CDS.1371 or PR2_S17_assembly.RAST.CDS.1371_mRNA | -
2R 3S 3 methylmalate NAD plus oxidoreductase | NADH + CO2 + 2-Oxobutyrate ⇌ NAD + D-erythro-3-Methylmalate | cytosol | 1.1.1.85 | PR2_S17_assembly.RAST.CDS.2018 or PR2_S17_assembly.RAST.CDS.2018_mRNA | -
2 3 Dihydroxy 3 methylbutanoate NADP plus oxidoreductase isomerizing | NADP + 2,3-Dihydroxy-isovalerate ⇌ NADPH + H+ + 2-Oxo-3-hydroxyisovalerate | cytosol | 1.1.1.86 | PR2_S17_assembly.RAST.CDS.2760 or (PR2_S17_assembly.RAST.CDS.2760 or PR2_S17_assembly.RAST.CDS.2760_mRNA) | -
pyruvate 2 oxobutanoate acetaldehydetransferase decarboxylating | Pyruvate + H+ + 2-Oxobutyrate → CO2 + 2-Aceto-2-hydroxybutanoate | cytosol | 2.2.1.6 | (PR2_S17_assembly.RAST.CDS.2758 or PR2_S17_assembly.RAST.CDS.2758_mRNA) and (PR2_S17_assembly.RAST.CDS.2759 or PR2_S17_assembly.RAST.CDS.2759_mRNA) | -
pyruvate pyruvate acetaldehydetransferase decarboxylating | 2 Pyruvate + H+ → CO2 + (2S)-2-hydroxy-2-methyl-3-oxobutanoate | cytosol | 2.2.1.6, 4.1.3.18 | (PR2_S17_assembly.RAST.CDS.2758 or PR2_S17_assembly.RAST.CDS.2758_mRNA) and (PR2_S17_assembly.RAST.CDS.2759 or PR2_S17_assembly.RAST.CDS.2759_mRNA) | -
2 3 Dihydroxy 3 methylbutanoate hydro lyase | (2R)-2,3-dihydroxy-3-methylbutanoate → H2O + 3-Methyl-2-oxobutanoate | cytosol | 4.2.1.9 | PR2_S17_assembly.RAST.CDS.1371 or PR2_S17_assembly.RAST.CDS.1371_mRNA | -

Subsystem: Valine, leucine and isoleucine biosynthesis